De Novo Triacylglycerol Biosynthesis TG(22:0/13:0/21:0) (PW140949)

Organism: Mus musculus
Category: Metabolic
Propagated by homology from PW027406

Summary:
A triglyceride (TG, triacylglycerol, TAG, or triacylglyceride) is an ester derived from glycerol and three fatty acids. Triglycerides are the main constituents of body fat in humans and other animals, as well as vegetable fat. They are also present in the blood to enable the bidirectional transference of adipose fat and blood glucose from the liver, and are a major component of human skin oils. (Wikipedia) De novo biosynthesis of triglycerides is also known as the phosphatidic acid pathway, and it is mainly associated with the liver and adipose tissue. All membrane-localized enzymes are coloured dark green in the image. First, dihydroxyacetone phosphate (or glycerone phosphate) from glycolysis is used by the cytosolic enzyme glycerol-3-phosphate dehydrogenase [NAD(+)] to synthesize sn-glycerol 3-phosphate. Second, the mitochondrial outer membrane enzyme glycerol-3-phosphate acyltransferase esterifies an acyl-group to the sn-1 position of sn-glycerol 3-phosphate to form 1-acyl-sn-glycerol 3-phosphate (lysophosphatidic acid or LPA). The next three steps are localized to the endoplasmic reticulum membrane. The enzyme 1-acyl-sn-glycerol-3-phosphate acyltransferase converts LPA into phosphatidic acid (1,2-diacyl-sn-glycerol 3-phosphate) by esterifying an acyl-group to the sn-2 position of the glycerol backbone. Next, magnesium-dependent phosphatidate phosphatase catalyzes the conversion of phosphatidic acid into diacylglycerol. Last, the enzyme diacylglycerol O-acyltransferase synthesizes triacylglycerol from diacylglycerol and a fatty acyl-CoA.

Proteins:
Glycerol-3-phosphate dehydrogenase [NAD(+)], cytoplasmic (Gpd1, P13707); Glycerol-3-phosphate dehydrogenase [NAD(+)], cytoplasmic (Gpd1, Q5DTS5); Glycerol-3-phosphate acyltransferase; 1-acyl-sn-glycerol-3-phosphate acyltransferase

Genes in the diagram:
Gpam, Agpat1, Lpin1, Dgat1

Metabolites:
Coenzyme A; DG(22:0/13:0/0:0); Dihydroxyacetone phosphate; Docosanoyl-CoA; Glycerol 3-phosphate; Heneicosanoyl-CoA; Hydrogen Ion; LysoPA(22:0/0:0); NAD; NADH; PA(22:0/13:0); Phosphate; TG(22:0/13:0/21:0); Tridecanoyl-CoA; Water

Reactions among these elements:
1. Dihydroxyacetone phosphate + NADH => Glycerol 3-phosphate + NAD; enzyme: Glycerol-3-phosphate dehydrogenase [NAD(+)], cytoplasmic (Gpd1)
2. Docosanoyl-CoA + Glycerol 3-phosphate => Coenzyme A + LysoPA(22:0/0:0); enzyme: Glycerol-3-phosphate acyltransferase (Gpam)
3. LysoPA(22:0/0:0) + Tridecanoyl-CoA => Coenzyme A + PA(22:0/13:0); enzyme: 1-Acyl-sn-glycerol-3-phosphate acyltransferase (Agpat2)
4. PA(22:0/13:0) + Water => DG(22:0/13:0/0:0) + Phosphate; enzyme: Phosphatidate phosphatase (Lpin1)
5. DG(22:0/13:0/0:0) + Heneicosanoyl-CoA => TG(22:0/13:0/21:0) + Coenzyme A; enzyme: Diacylglycerol O-acyltransferase